Toluene degradation in Cyanothece sp. (strain PCC 7822)
Subsystem of Path2Models BMID000000140471, a genome-scale metabolic model of Cyanothece sp. (strain PCC 7822). It holds 2 reactions and 4 genes.
The model assigns no subsystems; reactions are grouped by the KEGG pathway of their KEGG reaction, so a group may be only a fragment of its pathway. Arrows are two-way because the pipeline did not curate directions.

- H2O + 3-Chloro-2-methyldienelactone <=> H(+) + 3-chloro-2-methyl-maleylacetate in the intracellular. dienelactone hydrolase (EC 3.1.1.45), encoded by Cyan7822_2508 or Cyan7822_4211 or Cyan7822_5440 or Cyan7822_5681.
- H2O + 2-chloro-5-methyl-dienelactone <=> H(+) + 2-chloro-5-methyl-maleylacetate in the intracellular. dienelactone hydrolase (EC 3.1.1.-, 3.1.1.45), encoded by Cyan7822_2508 or Cyan7822_4211 or Cyan7822_5440 or Cyan7822_5681.

Genes: Cyan7822_2508, Cyan7822_4211, Cyan7822_5440, Cyan7822_5681